A KEGG organism pathway
Organism: Francisella philomiragia subsp. philomiragia ATCC 25017 (Prokaryotes > Bacteria > other Gammaproteobacteria > Francisella)
The steps and any description are KEGG's general ones. This genome's genes are matched to them by orthology.

Reaction sequence 1 (genes listed for only part of it)
1. L-Aspartate => 4-Phospho-L-aspartate. ATP + L-Aspartate <=> ADP + 4-Phospho-L-aspartate (R00480, EC 2.7.2.4). Catalysed by aspartate kinase: Fphi_0877, Fphi_0927; bifunctional aspartokinase / homoserine dehydrogenase 1: Fphi_0313.
2. 4-Phospho-L-aspartate => L-Aspartate 4-semialdehyde. L-Aspartate 4-semialdehyde + Orthophosphate + NADP+ <=> 4-Phospho-L-aspartate + NADPH + H+ (R02291, EC 1.2.1.11). Catalysed by aspartate-semialdehyde dehydrogenase: Fphi_0314.
3. L-Aspartate 4-semialdehyde => (2S,4S)-4-Hydroxy-2,3,4,5-tetrahydrodipicolinate. L-Aspartate 4-semialdehyde + Pyruvate <=> (2S,4S)-4-Hydroxy-2,3,4,5-tetrahydrodipicolinate + H2O (R10147, EC 4.3.3.7). Catalysed by 4-hydroxy-tetrahydrodipicolinate synthase: Fphi_0879.
4. (2S,4S)-4-Hydroxy-2,3,4,5-tetrahydrodipicolinate => 2,3,4,5-Tetrahydrodipicolinate. 2,3,4,5-Tetrahydrodipicolinate + NAD+ + H2O <=> (2S,4S)-4-Hydroxy-2,3,4,5-tetrahydrodipicolinate + NADH + H+ (R04198, EC 1.17.1.8). Catalysed by 4-hydroxy-tetrahydrodipicolinate reductase: Fphi_0878. Alternatively: 2,3,4,5-Tetrahydrodipicolinate + NADP+ + H2O <=> (2S,4S)-4-Hydroxy-2,3,4,5-tetrahydrodipicolinate + NADPH + H+ (R04199, EC 1.17.1.8). Catalysed by 4-hydroxy-tetrahydrodipicolinate reductase: Fphi_0878.
5. 2,3,4,5-Tetrahydrodipicolinate => N-Succinyl-2-L-amino-6-oxoheptanedioate. Succinyl-CoA + 2,3,4,5-Tetrahydrodipicolinate + H2O <=> CoA + N-Succinyl-2-L-amino-6-oxoheptanedioate (R04365, EC 2.3.1.117). Catalysed by 2,3,4,5-tetrahydropyridine-2,6-dicarboxylate N-succinyltransferase: Fphi_0880.
6. N-Succinyl-2-L-amino-6-oxoheptanedioate <=> N-Succinyl-LL-2,6-diaminoheptanedioate. Reaction R04475. No gene is listed for this step.
7. N-Succinyl-LL-2,6-diaminoheptanedioate => LL-2,6-Diaminoheptanedioate. Reaction R02734. No gene is listed for this step.
8. LL-2,6-Diaminoheptanedioate <=> meso-2,6-Diaminoheptanedioate. Reaction R02735. No gene is listed for this step.
9. meso-2,6-Diaminoheptanedioate => L-Lysine. meso-2,6-Diaminoheptanedioate <=> L-Lysine + CO2 (R00451, EC 4.1.1.20). Catalysed by diaminopimelate decarboxylase: Fphi_0881, Fphi_1109.

Further reactions
meso-2,6-Diaminoheptanedioate => UDP-N-acetylmuramoyl-L-alanyl-gamma-D-glutamyl-meso-2,6-diaminopimelate. ATP + UDP-N-acetylmuramoyl-L-alanyl-D-glutamate + meso-2,6-Diaminoheptanedioate <=> ADP + Orthophosphate + UDP-N-acetylmuramoyl-L-alanyl-gamma-D-glutamyl-meso-2,6-diaminopimelate (R02788, EC 6.3.2.13). Catalysed by UDP-N-acetylmuramoyl-L-alanyl-D-glutamate--2,6-diaminopimelate ligase: Fphi_0319.
UDP-N-acetylmuramoyl-L-alanyl-gamma-D-glutamyl-meso-2,6-diaminopimelate => UDP-N-acetylmuramoyl-L-alanyl-D-glutamyl-6-carboxy-L-lysyl-D-alanyl-D-alanine. ATP + UDP-N-acetylmuramoyl-L-alanyl-gamma-D-glutamyl-meso-2,6-diaminopimelate + D-Alanyl-D-alanine <=> ADP + Orthophosphate + UDP-N-acetylmuramoyl-L-alanyl-D-glutamyl-6-carboxy-L-lysyl-D-alanyl-D-alanine (R04617, EC 6.3.2.10). Catalysed by UDP-N-acetylmuramoyl-tripeptide--D-alanyl-D-alanine ligase: Fphi_0316.
L-Homoserine <=> L-Aspartate 4-semialdehyde. L-Homoserine + NAD+ <=> L-Aspartate 4-semialdehyde + NADH + H+ (R01773, EC 1.1.1.3). Catalysed by bifunctional aspartokinase / homoserine dehydrogenase 1: Fphi_0313.
L-Homoserine <=> L-Aspartate 4-semialdehyde. L-Homoserine + NADP+ <=> L-Aspartate 4-semialdehyde + NADPH + H+ (R01775, EC 1.1.1.3). Catalysed by bifunctional aspartokinase / homoserine dehydrogenase 1: Fphi_0313.

The pathway described above: Lysine biosynthesis - Francisella philomiragia subsp. philomiragia ATCC 25017
KEGG pathway fph00300
Class: Metabolism > Amino acid metabolism
